PHLOROGLUCINOL-DEG-PWY in an organism or community that the file does not name
Subsystem of C_acetobutylicum (DriesClose/Validation-PaRMMoSaHN), a genome-scale metabolic model of an organism or community that the file does not name. It holds 5 reactions and 2 genes.

1. Butanoyl-CoA:acetate CoA-transferase (rxn00875_c0), EC 2.8.3.8
   Acetate + Butyryl-CoA <-> Acetyl-CoA + Butyrate  (cytosol)
   Genes: BCPNCO_19940 and BCPNCO_19945

2. Acetoacetyl-CoA:acetate CoA-transferase (rxn00990_c0), EC 2.8.3.8
   Acetate + Acetoacetyl-CoA <-> Acetyl-CoA + Acetoacetate  (cytosol)
   Genes: BCPNCO_19940 and BCPNCO_19945

3. 3-hydroxy-5-oxohexanoyl-CoA:acetate CoA-transferase (rxn07623_c0), EC 2.8.3.8
   H+ + Acetyl-CoA + 3-Hydroxy-5-oxohexanoate <-> Acetate + 3-Hydroxy-5-oxohexanoyl-CoA  (cytosol)
   Genes: BCPNCO_19940 and BCPNCO_19945

4. Acyl-CoA:acetate CoA-transferase (rxn05833_c0), EC 2.8.3.8
   Acetate + Acyl-CoA -> H+ + Acetyl-CoA + Alkanate  (cytosol)
   Genes: BCPNCO_19940 and BCPNCO_19945

5. Acetyl-CoA:hexanoate-CoA transferase (rxn08733_c0), EC 2.8.3.8
   Acetyl-CoA + Hexanoate <-> Acetate + Hexanoyl-CoA  (cytosol)
   Genes: BCPNCO_19940 and BCPNCO_19945